Threonine and Lysine Metabolism in an organism or community that the file does not name
Subsystem of model (BioSystemsUM/merlinv4_paper), a genome-scale metabolic model of an organism or community that the file does not name. It holds 8 reactions and 8 genes.
The model file names no subsystems; reactions are grouped by the subsystem or pathway that their identifiers have in BiGG, VMH, KEGG or MetaCyc, so a group may be only a fragment of its pathway.

reaction | equation | compartment | EC | gene rule | PMID
LL-2,6-Diaminoheptanedioate<=>Meso-2,6-Diaminoheptanedioate | LL-2,6-Diaminoheptanedioate_C7H14N2O4 <=> Meso-2,6-Diaminoheptanedioate_C7H14N2O4 | 3 | 5.1.1.7 | CRv4_Au5_s5_g12095_t1 | -
H++Meso-2,6-Diaminoheptanedioate=>CO2CO2+L-Lysine | H+_H + Meso-2,6-Diaminoheptanedioate_C7H14N2O4 => CO2 CO2_CO2 + L-Lysine_C6H15N2O2 | 3 | 4.1.1.20 | CRv4_Au5_s1_g1969_t1 | -
L-Aspartate+ATPC10H12N5O13P3=>ADPC10H12N5O10P2+4-Phospho-L-aspartate | L-Aspartate_C4H6NO4 + ATP C10H12N5O13P3_C10H12N5O13P3 => ADP C10H12N5O10P2_C10H12N5O10P2 + 4-Phospho-L-aspartate_null | 9 | 2.7.2.4 | CRv4_Au5_s10_g807_t1 | -
L-Aspartate4-semialdehyde+Pyruvate=>H++2,3-Dihydrodipicolinate+H2OH2O | L-Aspartate 4-semialdehyde_C4H7NO3 + Pyruvate_C3H3O3 => H+_H + 2,3-Dihydrodipicolinate_C7H5NO4 + 2 H2O H2O_H2O | 3 | - | CRv4_Au5_s2_g8946_t1 | -
H++2,3-Dihydrodipicolinate+Nicotinamideadeninedinucleotidephosphate-reduced=>Nicotinamideadeninedinucleotidephosphate+2,3,4,5-Tetrahydrodipicolinate | H+_H + 2,3-Dihydrodipicolinate_C7H5NO4 + Nicotinamide adenine dinucleotide phosphate - reduced_C21H26N7O17P3 => Nicotinamide adenine dinucleotide phosphate_C21H25N7O17P3 + 2,3,4,5-Tetrahydrodipicolinate_C7H7NO4 | 3 | 1.3.1.26 | CRv4_Au5_s14_g5615_t1 | -
L-Homoserine+ATPC10H12N5O13P3=>ADPC10H12N5O10P2+H++O-Phospho-L-homoserine | L-Homoserine_null + ATP C10H12N5O13P3_C10H12N5O13P3 => ADP C10H12N5O10P2_C10H12N5O10P2 + H+_H + O-Phospho-L-homoserine_C4H8NO6P | 9 | 2.7.1.39 | CRv4_Au5_s2_g8449_t1 | -
H2OH2O+O-Phospho-L-homoserine=>Phosphate+L-Threonine | H2O H2O_H2O + O-Phospho-L-homoserine_C4H8NO6P => Phosphate_HPO4 + L-Threonine_C4H9NO3 | 9 | 4.2.3.1 | CRv4_Au5_s10_g679_t1 | -
L-Threonine<=>Glycine+Acetaldehyde | L-Threonine_C4H9NO3 <=> Glycine_C2H5NO2 + Acetaldehyde_C2H4O | 9 | 4.1.2.5, 4.1.2.48 | CRv4_Au5_s10_g124_t2 | -